# Cardiolipin Biosynthesis CL(i-14:0/a-13:0/i-14:0/i-24:0)[rac] (SMP0409621)

Organism: Mus musculus
Category: Metabolite Pathway / Metabolic

## Summary
Cardiolipin (CL) is an important component of the inner mitochondrial membrane where it constitutes about 20% of the total lipid composition. It is essential for the optimal function of numerous enzymes that are involved in mitochondrial energy metabolism (Wikipedia). Cardiolipin biosynthesis occurs mainly in the mitochondria, but there also exists an alternative synthesis route for CDP-diacylglycerol that takes place in the endoplasmic reticulum. This second route may supplement this pathway. All membrane-localized enzymes are coloured dark green in the image. First, dihydroxyacetone phosphate (or glycerone phosphate) from glycolysis is used by the cytosolic enzyme glycerol-3-phosphate dehydrogenase [NAD(+)] to synthesize sn-glycerol 3-phosphate. Second, the mitochondrial outer membrane enzyme glycerol-3-phosphate acyltransferase esterifies an acyl-group to the sn-1 position of sn-glycerol 3-phosphate to form 1-acyl-sn-glycerol 3-phosphate (lysophosphatidic acid or LPA). Third, the enzyme 1-acyl-sn-glycerol-3-phosphate acyltransferase converts LPA into phosphatidic acid (PA or 1,2-diacyl-sn-glycerol 3-phosphate) by esterifying an acyl-group to the sn-2 position of the glycerol backbone. PA is then transferred to the inner mitochondrial membrane to continue cardiolipin synthesis. Fourth, magnesium-dependent phosphatidate cytidylyltransferase catalyzes the conversion of PA into CDP-diacylglycerol. Fifth, CDP-diacylglycerol--glycerol-3-phosphate 3-phosphatidyltransferase synthesizes phosphatidylglycerophosphate (PGP). Sixth, phosphatidylglycerophosphatase and protein-tyrosine phosphatase dephosphorylates PGP to form phosphatidylglycerol (PG). Last, cardiolipin synthase catalyzes the synthesis of cardiolipin by transferring a phosphatidyl group from a second CDP-diacylglycerol to PG. It requires a divalent metal cation cofactor.

## References
PMID 3027100, PMID 3755721, PMID 3015943, PMID 1721057, PMID 16682971, PMID 16141072